One subsystem of AGORA2 Clostridium sp AT4, a genome-scale metabolic model of Clostridium sp AT4, version 2.01: 18 reactions and 12 genes.

1. Carbamoyl-Phosphate Synthase (Glutamine-Hydrolysing), EC 6.3.5.5
   2 ATP + L-glutamine + Water + Bicarbonate => 2 ADP + Carbamoyl phosphate + L-glutamate + 2 proton + hydrogenphosphate  (cytosol)
   Genes: BN3656_RS08275 and BN3656_RS08280

2. aspartate carbamoyltransferase, EC 2.1.3.2
   L-aspartate + Carbamoyl phosphate => N-Carbamoyl-L-aspartate + proton + hydrogenphosphate  (cytosol)
   Genes: BN3656_RS11005 or BN3656_RS11000

3. Dihydroorotase, EC 3.5.2.3
   (S)-dihydroorotate + Water <=> N-Carbamoyl-L-aspartate + proton  (cytosol)
   Genes: BN3656_RS05185

4. CTP Synthase (Glutamine), EC 6.3.4.2
   ATP + L-glutamine + Water + UTP => ADP + CTP + L-glutamate + 2 proton + hydrogenphosphate  (cytosol)
   Genes: BN3656_RS11520

5. dihydoorotic acid dehydrogenase NAD
   (S)-dihydroorotate + Nicotinamide adenine dinucleotide <=> proton + Nicotinamide adenine dinucleotide - reduced + Orotate  (cytosol)
   Genes: BN3656_RS14510 or BN3656_RS14505

6. Orotidine-5-phosphate pyrophosphate phosphoribosyltransferase, EC 2.4.2.10
   Orotate + 5-Phospho-alpha-D-ribose 1-diphosphate => Orotidine 5-phosphate + Diphosphate  (cytosol)
   Genes: BN3656_RS15075

7. Orotidine-5-Phosphate Decarboxylase, EC 4.1.1.23
   proton + Orotidine 5-phosphate => Carbon dioxide + UMP  (cytosol)
   Genes: BN3656_RS14515

8. cytidine kinase (dCTP:Cytidine), EC 2.7.1.48
   Cytidine + dCTP => CMP + dCDP + proton  (cytosol)
   Genes: BN3656_RS11930 or BN3656_RS09790

9. cytidine kinase (dUTP:Cytidine), EC 2.7.1.48
   Cytidine + dUTP => CMP + dUDP + proton  (cytosol)
   Genes: BN3656_RS11930 or BN3656_RS09790

10. cytidine kinase (dATP:Cytidine), EC 2.7.1.48
   Cytidine + dATP => CMP + dADP + proton  (cytosol)
   Genes: BN3656_RS11930 or BN3656_RS09790

11. cytidine kinase (dGTP:Cytidine), EC 2.7.1.48
   Cytidine + dGTP => CMP + dGDP + proton  (cytosol)
   Genes: BN3656_RS09790 or BN3656_RS11930

12. cytidine kinase (dTTP:Cytidine), EC 2.7.1.48
   Cytidine + dTTP => CMP + dTDP + proton  (cytosol)
   Genes: BN3656_RS09790 or BN3656_RS11930

13. uridine kinase (UTP:Uridine), EC 2.7.1.48
   Uridine + UTP => proton + UDP + UMP  (cytosol)
   Genes: BN3656_RS11930 or BN3656_RS09790

14. uridine kinase (dCTP:Uridine), EC 2.7.1.48
   dCTP + Uridine => dCDP + proton + UMP  (cytosol)
   Genes: BN3656_RS11930 or BN3656_RS09790

15. uridine kinase (dUTP:Uridine), EC 2.7.1.48
   dUTP + Uridine => dUDP + proton + UMP  (cytosol)
   Genes: BN3656_RS11930 or BN3656_RS09790

16. uridine kinase (dATP:Uridine), EC 2.7.1.48
   dATP + Uridine => dADP + proton + UMP  (cytosol)
   Genes: BN3656_RS09790 or BN3656_RS11930

17. uridine kinase (dGTP:Uridine), EC 2.7.1.48
   dGTP + Uridine => dGDP + proton + UMP  (cytosol)
   Genes: BN3656_RS09790 or BN3656_RS11930

18. uridine kinase (dTTP:Uridine), EC 2.7.1.48
   dTTP + Uridine => dTDP + proton + UMP  (cytosol)
   Genes: BN3656_RS11930 or BN3656_RS09790

Genes: BN3656_RS11005, BN3656_RS11000, BN3656_RS08275, BN3656_RS08280, BN3656_RS11520, BN3656_RS14510, BN3656_RS14505, BN3656_RS05185, BN3656_RS14515, BN3656_RS15075, BN3656_RS11930, BN3656_RS09790

Subsystem: Pyrimidine synthesis